One subsystem of 978 (emmaatlls/git_repository_emma), a genome-scale metabolic model of an organism or community that the file does not name: 179 reactions and 127 genes (part 2 of 2).
The model file names no subsystems; reactions are grouped by the subsystem or pathway that their identifiers have in BiGG, VMH, KEGG or MetaCyc, so a group may be only a fragment of its pathway.

94. Phosphatidate transport via ABC system (n-C18:1, periplasm)
   ATP [cytosol] + H2O [cytosol] + 1,2-dioctadec-11-enoyl-sn-glycerol 3-phosphate [cytosol] -> ADP [cytosol] + H+ [cytosol] + 1,2-dioctadec-11-enoyl-sn-glycerol 3-phosphate [periplasm] + Phosphate [cytosol]
   Genes: JMOCGI_00255 or JMOCGI_03549

95. Phenylacetic acid transport via sodium symport MSF
   Sodium [periplasm] + Phenylacetic acid [periplasm] <-> Sodium [cytosol] + Phenylacetic acid [cytosol]

96. Phosphatidylethanolamine transport via ABC system (n-C12:0, periplasm)
   ATP [cytosol] + H2O [cytosol] + Phosphatidylethanolamine (didodecanoyl, n-C12:0) [cytosol] -> ADP [cytosol] + H+ [cytosol] + Phosphatidylethanolamine (didodecanoyl, n-C12:0) [periplasm] + Phosphate [cytosol]
   Genes: JMOCGI_00255 or JMOCGI_03549

97. Phosphatidylethanolamine transport via ABC system (n-C14:0, periplasm)
   ATP [cytosol] + H2O [cytosol] + Phosphatidylethanolamine (ditetradecanoyl, n-C14:0) [cytosol] -> ADP [cytosol] + H+ [cytosol] + Phosphatidylethanolamine (ditetradecanoyl, n-C14:0) [periplasm] + Phosphate [cytosol]
   Genes: JMOCGI_00255 or JMOCGI_03549

98. Phosphatidylethanolamine transport via ABC system (n-C14:1, periplasm)
   ATP [cytosol] + H2O [cytosol] + Phosphatidylethanolamine (ditetradec-7-enoyl, n-C14:1) [cytosol] -> ADP [cytosol] + H+ [cytosol] + Phosphatidylethanolamine (ditetradec-7-enoyl, n-C14:1) [periplasm] + Phosphate [cytosol]
   Genes: JMOCGI_00255 or JMOCGI_03549

99. Phosphatidylethanolamine transport via ABC system (n-C16:0, periplasm)
   ATP [cytosol] + H2O [cytosol] + Phosphatidylethanolamine (dihexadecanoyl, n-C16:0) [cytosol] -> ADP [cytosol] + H+ [cytosol] + Phosphatidylethanolamine (dihexadecanoyl, n-C16:0) [periplasm] + Phosphate [cytosol]
   Genes: JMOCGI_00255 or JMOCGI_03549

100. Phosphatidylethanolamine transport via ABC system (n-C16:1, periplasm)
   ATP [cytosol] + H2O [cytosol] + Phosphatidylethanolamine (dihexadec-9enoyl, n-C16:1) [cytosol] -> ADP [cytosol] + H+ [cytosol] + Phosphatidylethanolamine (dihexadec-9enoyl, n-C16:1) [periplasm] + Phosphate [cytosol]
   Genes: JMOCGI_00255 or JMOCGI_03549

101. Phosphatidylethanolamine transport via ABC system (n-C18:0, periplasm)
   ATP [cytosol] + H2O [cytosol] + Phosphatidylethanolamine (dioctadecanoyl, n-C18:0) [cytosol] -> ADP [cytosol] + H+ [cytosol] + Phosphatidylethanolamine (dioctadecanoyl, n-C18:0) [periplasm] + Phosphate [cytosol]
   Genes: JMOCGI_00255 or JMOCGI_03549

102. Phosphatidylethanolamine transport via ABC system (n-C18:1, periplasm)
   ATP [cytosol] + H2O [cytosol] + Phosphatidylethanolamine (dioctadec-11-enoyl, n-C18:1) [cytosol] -> ADP [cytosol] + H+ [cytosol] + Phosphatidylethanolamine (dioctadec-11-enoyl, n-C18:1) [periplasm] + Phosphate [cytosol]
   Genes: JMOCGI_00255 or JMOCGI_03549

103. Phosphatidylglycerol transport via ABC system (n-C12:0, periplasm)
   ATP [cytosol] + H2O [cytosol] + Phosphatidylglycerol (didodecanoyl, n-C12:0) [cytosol] -> ADP [cytosol] + H+ [cytosol] + Phosphatidylglycerol (didodecanoyl, n-C12:0) [periplasm] + Phosphate [cytosol]
   Genes: JMOCGI_00255 or JMOCGI_03549

104. Phosphatidylglycerol transport via ABC system (n-C14:0, periplasm)
   ATP [cytosol] + H2O [cytosol] + Phosphatidylglycerol (ditetradecanoyl, n-C14:0) [cytosol] -> ADP [cytosol] + H+ [cytosol] + Phosphatidylglycerol (ditetradecanoyl, n-C14:0) [periplasm] + Phosphate [cytosol]
   Genes: JMOCGI_00255 or JMOCGI_03549

105. Phosphatidylglycerol transport via ABC system (n-C14:1, periplasm)
   ATP [cytosol] + H2O [cytosol] + Phosphatidylglycerol (ditetradec-7-enoyl, n-C14:1) [cytosol] -> ADP [cytosol] + H+ [cytosol] + Phosphatidylglycerol (ditetradec-7-enoyl, n-C14:1) [periplasm] + Phosphate [cytosol]
   Genes: JMOCGI_00255 or JMOCGI_03549

106. Phosphatidylglycerol transport via ABC system (n-C16:0, periplasm)
   ATP [cytosol] + H2O [cytosol] + Phosphatidylglycerol (dihexadecanoyl, n-C16:0) [cytosol] -> ADP [cytosol] + H+ [cytosol] + Phosphatidylglycerol (dihexadecanoyl, n-C16:0) [periplasm] + Phosphate [cytosol]
   Genes: JMOCGI_00255 or JMOCGI_03549

107. Phosphatidylglycerol transport via ABC system (n-C16:1, periplasm)
   ATP [cytosol] + H2O [cytosol] + Phosphatidylglycerol (dihexadec-9-enoyl, n-C16:1) [cytosol] -> ADP [cytosol] + H+ [cytosol] + Phosphatidylglycerol (dihexadec-9-enoyl, n-C16:1) [periplasm] + Phosphate [cytosol]
   Genes: JMOCGI_00255 or JMOCGI_03549

108. Phosphatidylglycerol transport via ABC system (n-C18:0, periplasm)
   ATP [cytosol] + H2O [cytosol] + Phosphatidylglycerol (dioctadecanoyl, n-C18:0) [cytosol] -> ADP [cytosol] + H+ [cytosol] + Phosphatidylglycerol (dioctadecanoyl, n-C18:0) [periplasm] + Phosphate [cytosol]
   Genes: JMOCGI_00255 or JMOCGI_03549

109. Phosphatidylglycerol transport via ABC system (n-C18:1, periplasm)
   ATP [cytosol] + H2O [cytosol] + Phosphatidylglycerol (dioctadec-11-enoyl, n-C18:1) [cytosol] -> ADP [cytosol] + H+ [cytosol] + Phosphatidylglycerol (dioctadec-11-enoyl, n-C18:1) [periplasm] + Phosphate [cytosol]
   Genes: JMOCGI_00255 or JMOCGI_03549

110. Phosphatidylglycerophosphate transport via ABC system (n-C16:0, periplasm)
   ATP [cytosol] + H2O [cytosol] + Phosphatidylglycerophosphate (dihexadecanoyl, n-C16:0) [cytosol] -> ADP [cytosol] + H+ [cytosol] + Phosphatidylglycerophosphate (dihexadecanoyl, n-C16:0) [periplasm] + Phosphate [cytosol]
   Genes: JMOCGI_00255 or JMOCGI_03549

111. Inorganic diphosphatase (one proton translocation) (periplasm), EC 3.6.1.1
   H2O [cytosol] + Diphosphate [cytosol] -> H+ [periplasm] + 2 Phosphate [cytosol]
   Genes: JMOCGI_03074

112. H+/Propionate symporter (periplasm)
   H+ [periplasm] + Propionate (n-C3:0) [periplasm] -> H+ [cytosol] + Propionate (n-C3:0) [cytosol]
   Genes: JMOCGI_03043 or JMOCGI_03052

113. Na+/Propionate symporter (periplasm)
   Sodium [periplasm] + Propionate (n-C3:0) [periplasm] -> Sodium [cytosol] + Propionate (n-C3:0) [cytosol]
   Genes: JMOCGI_03043 or JMOCGI_03052

114. Pyrrolo quinoline quinone transport inner membrane
   Reduced pyrroloquinoline-quinone [cytosol] <-> Reduced pyrroloquinoline-quinone [periplasm]

115. Pyrrolo quinoline quinone transport inner membrane
   Pyrroloquinoline-quinone [cytosol] <-> Pyrroloquinoline-quinone [periplasm]

116. L-Prolinylglycine (Pro-Gly) transport via ABC system (periplasm)
   ATP [cytosol] + H2O [cytosol] + L-Prolinylglycine [periplasm] -> ADP [cytosol] + H+ [cytosol] + Phosphate [cytosol] + L-Prolinylglycine [cytosol]
   Genes: (JMOCGI_00337 and JMOCGI_00435) or (JMOCGI_00337 and JMOCGI_00437) or (JMOCGI_00337 and JMOCGI_00435 and JMOCGI_00437)

117. Putrescine transport via ABC system (periplasm), EC 3.6.3.31
   ATP [cytosol] + H2O [cytosol] + Putrescine [periplasm] -> ADP [cytosol] + H+ [cytosol] + Phosphate [cytosol] + Putrescine [cytosol]
   Genes: JMOCGI_03902 or JMOCGI_04437 or (JMOCGI_03900 and JMOCGI_03902 and JMOCGI_04439) or (JMOCGI_03901 and JMOCGI_04437 and JMOCGI_04438) or (JMOCGI_03902 and JMOCGI_04438 and JMOCGI_04439) or (JMOCGI_03899 and JMOCGI_03902 and JMOCGI_04438 and JMOCGI_04439) or (JMOCGI_03899 and JMOCGI_04437 and JMOCGI_04438 and JMOCGI_04439) or (JMOCGI_03901 and JMOCGI_04436 and JMOCGI_04437 and JMOCGI_04438)

118. Pyruvate reversible transport via proton symport (periplasm)
   H+ [periplasm] + Pyruvate [periplasm] -> H+ [cytosol] + Pyruvate [cytosol]
   Genes: JMOCGI_03043 or JMOCGI_03052

119. Pyruvate transport via sodium symport
   Sodium [periplasm] + Pyruvate [periplasm] -> Sodium [cytosol] + Pyruvate [cytosol]
   Genes: JMOCGI_03043 or JMOCGI_03052

120. Quinateproton symport transport
   H+ [periplasm] + Quinate [periplasm] -> H+ [cytosol] + Quinate [cytosol]
   Genes: JMOCGI_02390

121. R 3 Hydroxy acid transport diffusion C100   periplasm
   3 hydroxydecanoic acid [periplasm] <-> 3 hydroxydecanoic acid [cytosol]

122. R 3 Hydroxy acid transport diffusion C101   periplasm
   3 Hydroxy 4Z decenic acid [periplasm] <-> 3 Hydroxy 4Z decenic acid [cytosol]

123. R 3 Hydroxy acid transport diffusion C120   periplasm
   3 Hydroxydodecanoic acid [periplasm] <-> 3 Hydroxydodecanoic acid [cytosol]

124. R 3 Hydroxy acid transport diffusion C121d6   periplasm
   3 Hydroxydodecanoic 6 en acid [periplasm] <-> 3 Hydroxydodecanoic 6 en acid [cytosol]

125. R 3 Hydroxy acid transport diffusion C121   periplasm
   3 Hydroxydodecanoic 5 en acid [periplasm] <-> 3 Hydroxydodecanoic 5 en acid [cytosol]

126. R 3 Hydroxy acid transport diffusion C141   periplasm
   3 hydroxy 5Z tetradecenic acid [periplasm] <-> 3 hydroxy 5Z tetradecenic acid [cytosol]

127. R 3 Hydroxy acid transport diffusion C141   periplasm
   3 hydroxy cis myristol 7 en [periplasm] <-> 3 hydroxy cis myristol 7 en [cytosol]

128. R 3 Hydroxy acid transport diffusion C142   periplasm
   3 hydroxy 5Z 8Z tetradecedienic acid [periplasm] <-> 3 hydroxy 5Z 8Z tetradecedienic acid [cytosol]

129. R 3 Hydroxy acid transport diffusion C160   periplasm
   3 Hydroxyhexadecanoic acid [periplasm] <-> 3 Hydroxyhexadecanoic acid [cytosol]

130. R 3 Hydroxy acid transport diffusion C50   periplasm
   3 Hydroxypentanoic acid [periplasm] <-> 3 Hydroxypentanoic acid [cytosol]

131. R 3 Hydroxy acid transport diffusion C60   periplasm
   3 hydroxyhexanoic acid [periplasm] <-> 3 hydroxyhexanoic acid [cytosol]

132. R 3 Hydroxy acid transport diffusion C80   periplasm
   3 hydroxyoctanoic acid [periplasm] <-> 3 hydroxyoctanoic acid [cytosol]

133. D-ribose transport via ABC system (periplasm), EC 3.6.3.17
   ATP [cytosol] + H2O [cytosol] + D-Ribose [periplasm] -> ADP [cytosol] + H+ [cytosol] + Phosphate [cytosol] + D-Ribose [cytosol]
   Genes: JMOCGI_01498 or (JMOCGI_02889 and JMOCGI_02984) or (JMOCGI_02890 and JMOCGI_03610) or (JMOCGI_02889 and JMOCGI_02983 and JMOCGI_02984) or (JMOCGI_02890 and JMOCGI_02983 and JMOCGI_03699) or (JMOCGI_02914 and JMOCGI_02986 and JMOCGI_03441) or (JMOCGI_02917 and JMOCGI_02918 and JMOCGI_02919) or (JMOCGI_02917 and JMOCGI_02919 and JMOCGI_02920) or (JMOCGI_02918 and JMOCGI_02919 and JMOCGI_02920) or (JMOCGI_02983 and JMOCGI_02984 and JMOCGI_03699) or (JMOCGI_02917 and JMOCGI_02918 and JMOCGI_02919 and JMOCGI_02920)

134. Salmochelin S4 transport via ABC system periplasm
   ATP [cytosol] + H2O [cytosol] + Salmochelin-S4 [cytosol] -> ADP [cytosol] + H+ [cytosol] + Phosphate [cytosol] + Salmochelin-S4 [periplasm]
   Genes: JMOCGI_01308

135. Shikimate transport in via proton symport (periplasm)
   H+ [periplasm] + Shikimate [periplasm] -> H+ [cytosol] + Shikimate [cytosol]
   Genes: JMOCGI_02390

136. Sulfite transport via ABC system (periplasm)
   ATP [cytosol] + H2O [cytosol] + Sulfite [periplasm] -> ADP [cytosol] + H+ [cytosol] + Phosphate [cytosol] + Sulfite [cytosol]
   Genes: JMOCGI_03426

137. Spermidine transport via ABC system (periplasm), EC 3.6.3.31
   ATP [cytosol] + H2O [cytosol] + Spermidine [periplasm] -> ADP [cytosol] + H+ [cytosol] + Phosphate [cytosol] + Spermidine [cytosol]
   Genes: JMOCGI_03902 or JMOCGI_04437 or (JMOCGI_03900 and JMOCGI_03902 and JMOCGI_04439) or (JMOCGI_03902 and JMOCGI_04438 and JMOCGI_04439) or (JMOCGI_03899 and JMOCGI_03902 and JMOCGI_04438 and JMOCGI_04439) or (JMOCGI_03899 and JMOCGI_04437 and JMOCGI_04438 and JMOCGI_04439)

138. Sulfoacetate transport via ABC system (periplasm)
   ATP [cytosol] + H2O [cytosol] + Sulfoacetate [periplasm] -> ADP [cytosol] + H+ [cytosol] + Phosphate [cytosol] + Sulfoacetate [cytosol]
   Genes: JMOCGI_01248 or JMOCGI_04330 or JMOCGI_04331 or (JMOCGI_01248 and JMOCGI_01250) or (JMOCGI_01248 and JMOCGI_04976) or (JMOCGI_01248 and JMOCGI_01250 and JMOCGI_04976) or (JMOCGI_01248 and JMOCGI_04975 and JMOCGI_04976) or (JMOCGI_04974 and JMOCGI_04975 and JMOCGI_04976)

139. D Tartrate facilitated transport periplasm
   D-tartrate [periplasm] <-> D-tartrate [cytosol]

140. Taurine transport via ABC system (periplasm), EC 3.6.3.36
   ATP [cytosol] + H2O [cytosol] + Taurine [periplasm] -> ADP [cytosol] + H+ [cytosol] + Phosphate [cytosol] + Taurine [cytosol]
   Genes: JMOCGI_01217 or JMOCGI_04330 or JMOCGI_04331 or (JMOCGI_04974 and JMOCGI_04975 and JMOCGI_04976)

141. Thiocyanate transport via diffusion  periplasm to periplasm
   Thiocyanate [periplasm] <-> Thiocyanate [cytosol]
   Genes: none (spontaneous)

142. Thiamine transport via ABC system (periplasm)
   ATP [cytosol] + H2O [cytosol] + Thiamin [periplasm] -> ADP [cytosol] + H+ [cytosol] + Phosphate [cytosol] + Thiamin [cytosol]
   Genes: JMOCGI_03298 or (JMOCGI_03297 and JMOCGI_03298) or (JMOCGI_03297 and JMOCGI_03298 and JMOCGI_04810)

143. Trinitrotoluene transport via diffusion  periplasm to cytosol  irreversible
   2 4 6 Trinitrotoluene [periplasm] -> 2 4 6 Trinitrotoluene [cytosol]

144. UHBZ1t LPAREN pp RPAREN
   4-Hydroxybenzoate [periplasm] + H+ [periplasm] -> 4-Hydroxybenzoate [cytosol] + H+ [cytosol]
   Genes: JMOCGI_00609

145. Uracil transport in via proton symport (periplasm)
   H+ [periplasm] + Uracil [periplasm] -> H+ [cytosol] + Uracil [cytosol]
   Genes: JMOCGI_01149

146. Urea transport via facilitate diffusion (periplasm)
   Urea [periplasm] <-> Urea [cytosol]
   Genes: JMOCGI_04416

147. Uridine transport in via proton symport (periplasm)
   H+ [periplasm] + Uridine [periplasm] -> H+ [cytosol] + Uridine [cytosol]

148. L-valine transport via ABC system (periplasm)
   ATP [cytosol] + H2O [cytosol] + L-Valine [periplasm] -> ADP [cytosol] + H+ [cytosol] + Phosphate [cytosol] + L-Valine [cytosol]
   Genes: JMOCGI_03670 or (JMOCGI_01659 and JMOCGI_01660 and JMOCGI_01662) or (JMOCGI_01660 and JMOCGI_01857 and JMOCGI_01936) or (JMOCGI_01660 and JMOCGI_01935 and JMOCGI_01936) or (JMOCGI_01662 and JMOCGI_01663 and JMOCGI_01856) or (JMOCGI_01660 and JMOCGI_01661 and JMOCGI_01662 and JMOCGI_02812) or (JMOCGI_01660 and JMOCGI_01857 and JMOCGI_01936 and JMOCGI_04679) or (JMOCGI_01660 and JMOCGI_01935 and JMOCGI_01936 and JMOCGI_04679)

149. Xanthine reversible transport (periplasm)
   Xanthine [periplasm] <-> Xanthine [cytosol]

150. Zinc transport out via antiport (periplasm)
   H+ [periplasm] + Potassium [periplasm] + Zinc [cytosol] -> H+ [cytosol] + Potassium [cytosol] + Zinc [periplasm]
   Genes: JMOCGI_01412

151. L-arabinose transport via ABC system (periplasm), EC 3.6.3.17
   L-Arabinose [periplasm] + ATP [cytosol] + H2O [cytosol] -> ADP [cytosol] + L-Arabinose [cytosol] + H+ [cytosol] + Phosphate [cytosol]
   Genes: JMOCGI_03699 or (JMOCGI_03443 and JMOCGI_03699)

152. L-arabinose transport via proton antiport (periplasm)
   L-Arabinose [cytosol] + H+ [periplasm] -> L-Arabinose [periplasm] + H+ [cytosol]
   Genes: JMOCGI_01520 or JMOCGI_04423

153. Arsenate reversible transport via symport (periplasm)
   Arsenate [periplasm] + H+ [periplasm] -> Arsenate [cytosol] + H+ [cytosol]
   Genes: JMOCGI_02068

154. Arsenate transporter via sodium antiport (periplasm)
   Arsenate [cytosol] + Sodium [periplasm] -> Arsenate [periplasm] + Sodium [cytosol]
   Genes: JMOCGI_00601

155. Choline transport via ABC system (periplasm)
   ATP [cytosol] + Choline [periplasm] + H2O [cytosol] -> ADP [cytosol] + Choline [cytosol] + H+ [cytosol] + Phosphate [cytosol]
   Genes: JMOCGI_03319 or JMOCGI_03322

156. Choline transport via proton antiport (periplasm)
   Choline [cytosol] + H+ [periplasm] -> Choline [periplasm] + H+ [cytosol]
   Genes: JMOCGI_03982

157. Citrate transport out via proton antiport (periplasm)
   Citrate [cytosol] + H+ [periplasm] -> Citrate [periplasm] + H+ [cytosol]

158. Citrate transport via sodium symport  periplasm
   Citrate [periplasm] + Sodium [periplasm] -> Citrate [cytosol] + Sodium [cytosol]
   Genes: JMOCGI_00555 and JMOCGI_03102

159. Citrate transport periplasm
   Citrate [periplasm] -> Citrate [cytosol]
   Genes: JMOCGI_00555 and JMOCGI_03102

160. Chromate transport via ABC system (periplasm)
   ATP [cytosol] + Chromate [periplasm] + H2O [cytosol] -> ADP [cytosol] + Chromate [cytosol] + H+ [cytosol] + Phosphate [cytosol]
   Genes: JMOCGI_03426

161. Chromate transport out via proton antiport (cytoplasm to periplasm)
   Chromate [cytosol] + H+ [periplasm] -> Chromate [periplasm] + H+ [cytosol]
   Genes: JMOCGI_04145

162. L-cysteine uptake via ABC system (periplasm), EC 3.6.3.21
   ATP [cytosol] + L-Cysteine [periplasm] + H2O [cytosol] -> ADP [cytosol] + L-Cysteine [cytosol] + H+ [cytosol] + Phosphate [cytosol]
   Genes: (JMOCGI_02672 and JMOCGI_03668) or (JMOCGI_02482 and JMOCGI_02672 and JMOCGI_03668)

163. L-cysteine export via facilitated transport
   L-Cysteine [cytosol] -> L-Cysteine [periplasm]
   Genes: JMOCGI_00931

164. D-arabinose transport via ABC system (periplasm)
   D Arabinose [periplasm] + ATP [cytosol] + H2O [cytosol] -> ADP [cytosol] + D Arabinose [cytosol] + H+ [cytosol] + Phosphate [cytosol]
   Genes: JMOCGI_03699

165. D-arabinose transport via proton antiport (periplasm)
   D Arabinose [cytosol] + H+ [periplasm] -> D Arabinose [periplasm] + H+ [cytosol]
   Genes: JMOCGI_04423

166. Glycine betaine transport via ABC system (periplasm)
   ATP [cytosol] + Glycine betaine [periplasm] + H2O [cytosol] -> ADP [cytosol] + Glycine betaine [cytosol] + H+ [cytosol] + Phosphate [cytosol]
   Genes: JMOCGI_03319 or JMOCGI_03322 or (JMOCGI_02212 and JMOCGI_02213)

167. Glycine betaine transport via proton antiport (periplasm)
   Glycine betaine [cytosol] + H+ [periplasm] -> Glycine betaine [periplasm] + H+ [cytosol]
   Genes: JMOCGI_03982

168. Glutathione export via ABC system (cytoplasm to periplasm)
   ATP [cytosol] + Reduced glutathione [cytosol] + H2O [cytosol] -> ADP [cytosol] + Reduced glutathione [periplasm] + H+ [cytosol] + Phosphate [cytosol]
   Genes: JMOCGI_01523

169. Reduced glutathione via ABC system (periplasm)
   ATP [cytosol] + Reduced glutathione [periplasm] + H2O [cytosol] -> ADP [cytosol] + Reduced glutathione [cytosol] + H+ [cytosol] + Phosphate [cytosol]
   Genes: JMOCGI_00338 and JMOCGI_02102 and JMOCGI_02104 and JMOCGI_02105

170. L-leucine transport via ABC system (periplasm)
   ATP [cytosol] + H2O [cytosol] + L-Leucine [periplasm] -> ADP [cytosol] + H+ [cytosol] + L-Leucine [cytosol] + Phosphate [cytosol]
   Genes: JMOCGI_03670 or (JMOCGI_01659 and JMOCGI_01660 and JMOCGI_01662) or (JMOCGI_01660 and JMOCGI_01857 and JMOCGI_01936) or (JMOCGI_01660 and JMOCGI_01935 and JMOCGI_01936) or (JMOCGI_01662 and JMOCGI_01663 and JMOCGI_01856) or (JMOCGI_01660 and JMOCGI_01661 and JMOCGI_01662 and JMOCGI_02812) or (JMOCGI_01660 and JMOCGI_01857 and JMOCGI_01936 and JMOCGI_04679) or (JMOCGI_01660 and JMOCGI_01935 and JMOCGI_01936 and JMOCGI_04679) or (JMOCGI_04675 and JMOCGI_04676 and JMOCGI_04677 and JMOCGI_04678 and JMOCGI_04679)

171. L-leucine transport out via proton antiport (periplasm)
   H+ [periplasm] + L-Leucine [cytosol] -> H+ [cytosol] + L-Leucine [periplasm]
   Genes: JMOCGI_01093

172. L-lysine transport via ABC system (periplasm), EC 3.6.3.21
   ATP [cytosol] + H2O [cytosol] + L-Lysine [periplasm] -> ADP [cytosol] + H+ [cytosol] + L-Lysine [cytosol] + Phosphate [cytosol]
   Genes: JMOCGI_03670 or (JMOCGI_02480 and JMOCGI_02673)

173. L-lysine transport out via proton antiport (cytoplasm to periplasm)
   H+ [periplasm] + L-Lysine [cytosol] -> H+ [cytosol] + L-Lysine [periplasm]
   Genes: JMOCGI_04154

174. L-methionine transport via ABC system (periplasm)
   ATP [cytosol] + H2O [cytosol] + L-Methionine [periplasm] -> ADP [cytosol] + H+ [cytosol] + L-Methionine [cytosol] + Phosphate [cytosol]
   Genes: JMOCGI_01245 or JMOCGI_03670

175. L-methionine tranport out via proton antiport (periplasm)
   H+ [periplasm] + L-Methionine [cytosol] -> H+ [cytosol] + L-Methionine [periplasm]
   Genes: JMOCGI_01093

176. Protoheme transport via ABC system  periplasm to cytosol
   ATP [cytosol] + H2O [cytosol] + Protoheme [periplasm] -> ADP [cytosol] + H+ [cytosol] + Protoheme [cytosol] + Phosphate [cytosol]
   Genes: JMOCGI_01038 and JMOCGI_01472 and JMOCGI_01473

177. Protoheme transport via ABC system (periplasm), EC 3.6.3.41
   ATP [cytosol] + H2O [cytosol] + Protoheme [cytosol] -> ADP [cytosol] + H+ [cytosol] + Protoheme [periplasm] + Phosphate [cytosol]
   Genes: JMOCGI_04810

178. L-threonine transport via ABC system (periplasm)
   ATP [cytosol] + H2O [cytosol] + L-Threonine [periplasm] -> ADP [cytosol] + H+ [cytosol] + Phosphate [cytosol] + L-Threonine [cytosol]
   Genes: (JMOCGI_01659 and JMOCGI_01660 and JMOCGI_01662) or (JMOCGI_01660 and JMOCGI_01857 and JMOCGI_01936) or (JMOCGI_01660 and JMOCGI_01935 and JMOCGI_01936) or (JMOCGI_01660 and JMOCGI_01857 and JMOCGI_01936 and JMOCGI_04679) or (JMOCGI_01660 and JMOCGI_01935 and JMOCGI_01936 and JMOCGI_04679)

179. L-threonine efflux transport via proton antiport (periplasm)
   H+ [periplasm] + L-Threonine [cytosol] -> H+ [cytosol] + L-Threonine [periplasm]
   Genes: JMOCGI_04242

Subsystem: Transport, Inner Membrane